Nitrogen metabolism in Saccharomyces cerevisiae S288C
Subsystem of Model Exported from COBRA Toolbox (hongzhonglu/yeast_GEM_multi_omics_analysis), a genome-scale metabolic model of Saccharomyces cerevisiae S288C. It holds 6 reactions and 2 genes.

reaction | equation | compartment | EC | gene rule | PMID
r_1664: bicarbonate formation | CO2 + H2O ⇌ bicarbonate + H+ | cytoplasm | - | - | -
r_1665: bicarbonate formation | CO2 + H2O ⇌ bicarbonate + H+ | cytoplasm | - | - | -
r_1667: bicarbonate formation | CO2 + H2O ⇌ bicarbonate + H+ | cytoplasm | - | NCE103 [YNL036W] | -
r_1668: bicarbonate formation | CO2 + H2O ⇌ bicarbonate + H+ | cytoplasm | - | - | -
r_4254: nitric oxide, NADH2:oxygen oxidoreductase | NADH + 2 oxygen + 2 nitric oxide → H+ + NAD + 2 nitrate | cytoplasm | - | YHB1 [YGR234W] | -
r_4255: nitric oxide, NADPH2:oxygen oxidoreductase | NADPH + 2 oxygen + 2 nitric oxide → H+ + NADP(+) + 2 nitrate | cytoplasm | - | YHB1 [YGR234W] | -